Methane metabolism in Gardnerella vaginalis
Subsystem of 2702.157 (emmamglass/ProbioticsAndWomensHealth), a genome-scale metabolic model of Gardnerella vaginalis. It holds 3 reactions and 3 genes.
The model file names no subsystems; reactions are grouped by the subsystem or pathway that their identifiers have in BiGG, VMH, KEGG or MetaCyc, so a group may be only a fragment of its pathway.
Gene identifiers with a prefix, such as gva:HMPREF0424_0114, appear to be sequence matches in KEGG and can belong to other species.

1. Fructose-Bisphosphate Aldolase, Putative, EC 4.1.2.13
   Glyceraldehyde3-phosphate + Glycerone-phosphate <=> D-fructose-1,6-bisphosphate  (cytosol)
   Genes: gva:HMPREF0424_0114

2. carbon-monoxide,water:ferredoxin oxidoreductase, EC 1.2.7.4
   Reducedferredoxin + CO2 + 3 H+ <=> CO + Oxidizedferredoxin + H2O  (cytosol)
   Genes: cthm:CFE_0172

3. 5,10-methylenetetrahydromethanopterin:glycine hydroxymethyltransferase, EC 2.1.2.-, 2.1.2.1
   H4MPT + L-Serine <=> 5,10-Methylenetetrahydromethanopterin + H2O + Glycine  (cytosol)
   Genes: emt:CPZ25_004365